Reactions with no subsystem in Companilactobacillus nodensis DSM 19682 = JCM 14932 = NBRC 107160 (part 2 of 2)
Subsystem of Lactobacillus nodensis DSM 19682 = JCM 14932 = NBRC 107160 (Tjmoutinho/Lactobacillus), a genome-scale metabolic model of Companilactobacillus nodensis DSM 19682 = JCM 14932 = NBRC 107160. It holds 254 reactions and 212 genes.

reaction | equation | compartment | EC | gene rule | PMID
D-glucose aldose-ketose-isomerase | D-Glucose <=> D-Fructose | cytosol | 5.3.1.5 | 1423775_._4_._peg_._2511 | -
ATP:D-fructose 6-phosphotransferase | ATP + D-Fructose <=> ADP + H+ + D-fructose-6-phosphate | cytosol | 2.7.1.1, 2.7.1.4 | 1423775_._4_._peg_._1150 | -
ITP:D-fructose-6-phosphate 1-phosphotransferase | ITP + D-fructose-6-phosphate <=> H+ + IDP + D-fructose-1,6-bisphosphate | cytosol | 2.7.1.11 | 1423775_._4_._peg_._2279 | -
UTP:D-fructose-6-phosphate 1-phosphotransferase | UTP + D-fructose-6-phosphate <=> UDP + H+ + D-fructose-1,6-bisphosphate | cytosol | 2.7.1.11 | 1423775_._4_._peg_._2279 | -
ADP:D-fructose-6-phosphate 1-phosphotransferase | ADP + D-fructose-6-phosphate <=> AMP + 2 H+ + D-fructose-1,6-bisphosphate | cytosol | 2.7.1.146 | 1423775_._4_._peg_._1268 or 1423775_._4_._peg_._1273 or 1423775_._4_._peg_._1552 or 1423775_._4_._peg_._2004 | -
CTP:D-fructose-6-phosphate 1-phosphotransferase | CTP + D-fructose-6-phosphate <=> H+ + CDP + D-fructose-1,6-bisphosphate | cytosol | 2.7.1.11 | 1423775_._4_._peg_._2279 | -
D-mannose-6-phosphate aldose-ketose-isomerase | D-mannose-6-phosphate <=> D-fructose-6-phosphate | cytosol | 5.3.1.8 | 1423775_._4_._peg_._536 | -
D-glucose-6-phosphate aldose-ketose-isomerase | D-glucose-6-phosphate <=> D-fructose-6-phosphate | cytosol | 5.3.1.9 | 1423775_._4_._peg_._2511 | -
Maltodextrin glucosidase (maltoheptaose) | H2O + Maltoheptaose <=> D-Glucose + Maltohexaose | cytosol | - | 1423775_._4_._peg_._1888 or 1423775_._4_._peg_._2069 | -
beta-glucosidase (methyl-alpha-D-glucoside) | H2O + alpha-Methyl-D-glucoside <=> D-Glucose + Methanol | cytosol | 3.2.1.21 | 1423775_._4_._peg_._2522 or 1423775_._4_._peg_._793 | -
beta-glucosidase | H2O + beta-Methylglucoside <=> D-Glucose + Methanol | cytosol | 3.2.1.21 | 1423775_._4_._peg_._2522 or 1423775_._4_._peg_._793 | -
RNA transcription | => RNA transcription | cytosol | - | 1423775_._4_._peg_._1091 and 1423775_._4_._peg_._1092 and 1423775_._4_._peg_._1218 and 1423775_._4_._peg_._172 and 1423775_._4_._peg_._1941 and 1423775_._4_._peg_._208 and 1423775_._4_._peg_._373 and 1423775_._4_._peg_._374 and 1423775_._4_._peg_._408 | -
N-Methylhexanamide amidohydrolase | H2O + N-Methylhexanamide <=> Methanamine + Hexanoate | cytosol | 3.5.1.39 | 1423775_._4_._peg_._1737 | -
CDP-diacylglycerol synthetase (n-C12:0) | CTP + 1,2-didodecanoyl-sn-glycerol 3-phosphate <=> PPi + H+ + CDP-1,2-didodecanoylglycerol | cytosol | 2.7.7.41 | 1423775_._4_._peg_._203 | -
alpha-D-Hexose 1-phosphate 1,6-phosphomutase | alpha-D-Hexose 1-phosphate <=> alpha-D-Hexose 6-phosphate | cytosol | 5.4.2.2 | 1423775_._4_._peg_._1896 | -
Acetyl-CoA:maltose O-acetyltransferase | Acetyl-CoA + Maltose => CoA + Acetyl-maltose | cytosol | 2.3.1.79 | 1423775_._4_._peg_._702 | -
isotetradecanoyl-lipoteichoic acid synthesis (n=24), unlinked, D-alanine substituted | 24 ATP + 24 D-Alanine + Isotetradecanoyllipoteichoic acid (n=24), linked, unsubstituted => 24 PPi + 24 AMP + 48 H+ + Isotetradecanoyllipoteichoic acid (n=24), linked, D-alanine substituted | cytosol | - | 1423775_._4_._peg_._16 | -
aminopeptidase | H2O + Ala-Leu => L-Alanine + L-Leucine | cytosol | 3.4.13.18 | 1423775_._4_._peg_._1605 or 1423775_._4_._peg_._1842 | -
Secondary_alcohol:NAD+ oxidoreductase | NAD + Secondary alcohol <=> NADH + H+ + Ketone | cytosol | 1.1.1.1 | 1423775_._4_._peg_._1048 or 1423775_._4_._peg_._2046 or 1423775_._4_._peg_._2273 or 1423775_._4_._peg_._904 or 1423775_._4_._peg_._907 | -
Protein biosynthesis | => Protein biosynthesis | cytosol | - | (1423775_._4_._peg_._123 or 1423775_._4_._peg_._94) and (1423775_._4_._peg_._128 or 1423775_._4_._peg_._506) and (1423775_._4_._peg_._395 or 1423775_._4_._peg_._9) and 1423775_._4_._peg_._103 and 1423775_._4_._peg_._105 and 1423775_._4_._peg_._106 and 1423775_._4_._peg_._1219 and 1423775_._4_._peg_._122 and 1423775_._4_._peg_._1226 and 1423775_._4_._peg_._1228 and 1423775_._4_._peg_._1230 and 1423775_._4_._peg_._143 and 1423775_._4_._peg_._145 and 1423775_._4_._peg_._1526 and 1423775_._4_._peg_._1563 and 1423775_._4_._peg_._1564 and 1423775_._4_._peg_._159 and 1423775_._4_._peg_._166 and 1423775_._4_._peg_._177 and 1423775_._4_._peg_._180 and 1423775_._4_._peg_._1922 and 1423775_._4_._peg_._1923 and 1423775_._4_._peg_._1932 and 1423775_._4_._peg_._1938 and 1423775_._4_._peg_._1939 and 1423775_._4_._peg_._198 and 1423775_._4_._peg_._2057 and 1423775_._4_._peg_._2119 and 1423775_._4_._peg_._2128 and 1423775_._4_._peg_._2129 and 1423775_._4_._peg_._2162 and 1423775_._4_._peg_._2186 and 1423775_._4_._peg_._2190 and 1423775_._4_._peg_._220 and 1423775_._4_._peg_._306 and 1423775_._4_._peg_._325 and 1423775_._4_._peg_._350 and 1423775_._4_._peg_._366 and 1423775_._4_._peg_._371 and 1423775_._4_._peg_._378 and 1423775_._4_._peg_._379 and 1423775_._4_._peg_._381 and 1423775_._4_._peg_._382 and 1423775_._4_._peg_._383 and 1423775_._4_._peg_._384 and 1423775_._4_._peg_._385 and 1423775_._4_._peg_._386 and 1423775_._4_._peg_._387 and 1423775_._4_._peg_._388 and 1423775_._4_._peg_._389 and 1423775_._4_._peg_._390 and 1423775_._4_._peg_._391 and 1423775_._4_._peg_._392 and 1423775_._4_._peg_._393 and 1423775_._4_._peg_._394 and 1423775_._4_._peg_._396 and 1423775_._4_._peg_._397 and 1423775_._4_._peg_._398 and 1423775_._4_._peg_._399 and 1423775_._4_._peg_._400 and 1423775_._4_._peg_._401 and 1423775_._4_._peg_._405 and 1423775_._4_._peg_._406 and 1423775_._4_._peg_._407 and 1423775_._4_._peg_._409 and 1423775_._4_._peg_._414 and 1423775_._4_._peg_._415 and 1423775_._4_._peg_._501 and 1423775_._4_._peg_._502 and 1423775_._4_._peg_._510 and 1423775_._4_._peg_._511 and 1423775_._4_._peg_._556 and 1423775_._4_._peg_._674 and 1423775_._4_._peg_._78 | -
CDP-diacylglycerol synthetase (n-C16:1) | CTP + 1,2-dihexadec-9-enoyl-sn-glycerol 3-phosphate <=> PPi + H+ + CDP-1,2-dihexadec-9-enoylglycerol | cytosol | 2.7.7.41 | 1423775_._4_._peg_._203 | -
rxn06752 | H2O + GM2 <=> Neu5Ac + GA2 | cytosol | 3.2.1.18 | 1423775_._4_._peg_._2522 or 1423775_._4_._peg_._793 | -
rxn06394 | Neu5Ac + LacCer <=> H2O + GM3 | cytosol | 3.2.1.18 | 1423775_._4_._peg_._2522 or 1423775_._4_._peg_._793 | -
rxn03467 | H2O + GT1b <=> Neu5Ac + GD1b | cytosol | 3.2.1.18 | 1423775_._4_._peg_._2522 or 1423775_._4_._peg_._793 | -
rxn06760 | Neu5Ac + GM1 <=> H2O + GD1a | cytosol | 3.2.1.18 | 1423775_._4_._peg_._2522 or 1423775_._4_._peg_._793 | -
rxn03185 | CMP-N-acetylneuraminate + GD1a <=> CMP + H+ + GT1b | cytosol | 2.4.99.8 | 1423775_._4_._peg_._152 | -
rxn06759 | CMP-N-acetylneuraminate + GM1 <=> CMP + H+ + GD1b | cytosol | 2.4.99.8 | 1423775_._4_._peg_._152 | -
anteisopentadecanoyl-phosphatidate cytidylyltransferase | CTP + 1,2-dianteisopentadecanoyl-sn-glycerol 3-phosphate <=> PPi + H+ + CDP-1,2-dianteisopentadecanoylglycerol | cytosol | 2.7.7.41 | 1423775_._4_._peg_._203 | -
palmitoyl-lipoteichoic acid synthesis (n=24), unlinked, D-alanine substituted | 24 ATP + 24 D-Alanine + Palmitoyllipoteichoic acid (n=24), linked, unsubstituted => 24 PPi + 24 AMP + 48 H+ + Palmitoyllipoteichoic acid (n=24), linked, D-alanine substituted | cytosol | - | 1423775_._4_._peg_._16 | -
isohexadecanoyl-lipoteichoic acid synthesis (n=24), unlinked, D-alanine substituted | 24 ATP + 24 D-Alanine + Isohexadecanoyllipoteichoic acid (n=24), linked, unsubstituted => 24 PPi + 24 AMP + 48 H+ + Isohexadecanoyllipoteichoic acid (n=24), linked, D-alanine substituted | cytosol | - | 1423775_._4_._peg_._16 | -
Maltodextrin glucosidase (dextrin) | 5 H2O + Dextrin => 6 D-Glucose | cytosol | - | 1423775_._4_._peg_._1888 or 1423775_._4_._peg_._2069 | -
UDPglucosamine 4-epimerase | UDP-glucosamine <=> UDP-galactosamine | cytosol | 5.1.3.16 | 1423775_._4_._peg_._264 | -
ATP:erythritol 4-phosphotransferase | ATP + Phycite <=> ADP + D-Erythritol 4-phosphate | cytosol | 2.7.1.27 | 1423775_._4_._peg_._1532 or 1423775_._4_._peg_._1533 | -
rxn04132 | H2O + 5-Hydroxyisourate => CO2 + H+ + (R)-Allantoin | cytosol | - | - | -
anteisopentadecanoyl-lipoteichoic acid synthesis (n=24), unlinked, D-alanine substituted | 24 ATP + 24 D-Alanine + Anteisopentadecanoyllipoteichoic acid (n=24), linked, unsubstituted => 24 PPi + 24 AMP + 47 H+ + Anteisopentadecanoyllipoteichoic acid (n=24), linked, D-alanine substituted | cytosol | - | 1423775_._4_._peg_._16 | -
trehalose 6-phosphate:phosphate b-D-glucosyltransferase | Phosphate + Trehalose 6-phosphate <=> D-glucose-6-phosphate + beta-D-Glucose 1-phosphate | cytosol | 2.4.1.216 | 1423775_._4_._peg_._2482 | -
Se-Adenosylselenohomocysteine hydrolase | H2O + Se-Adenosylselenohomocysteine <=> Adenosine + Selenohomocysteine | cytosol | 3.3.1.1 | 1423775_._4_._peg_._1293 | -
ATP:protein-L-histidine N(pi)-phosphotransferase | ATP + Protein histidine <=> ADP + H+ + Protein N-pros-phosphohistidine | cytosol | 2.7.13.1 | 1423775_._4_._peg_._1194 or 1423775_._4_._peg_._2271 | -
CDP-diacylglycerol synthetase (n-C18:1) | CTP + 1,2-dioctadec-11-enoyl-sn-glycerol 3-phosphate <=> PPi + H+ + CDP-1,2-dioctadec-11-enoylglycerol | cytosol | 2.7.7.41 | 1423775_._4_._peg_._203 | -
rxn06750 | CMP-N-acetylneuraminate + GM2 <=> CMP + H+ + GD2 | cytosol | 2.4.99.8 | 1423775_._4_._peg_._152 | -
malonate carboxy-lyase (biotin-independent/biotin-dependent) | H+ + Malonate => CO2 + Acetate | cytosol | 4.1.1.88, 4.1.1.89 | 1423775_._4_._peg_._1784 and 1423775_._4_._peg_._1786 and 1423775_._4_._peg_._1786 | -
CDP-diacylglycerol synthetase (n-C16:0) | CTP + 1,2-dihexadecanoyl-sn-glycerol 3-phosphate <=> PPi + H+ + CDP-1,2-dihexadecanoylglycerol | cytosol | 2.7.7.41 | 1423775_._4_._peg_._203 | -
Nitrous-oxide:(acceptor) oxidoreductase (NO-forming) | Quinol + 2 NO <=> H2O + Chinone + Nitrous oxide | cytosol | 1.7.99.7 | 1423775_._4_._peg_._21 | -
[Protein]-L-serine epimerase | Protein serine <=> [Protein]-D-serine | cytosol | 5.1.1.16 | 1423775_._4_._peg_._564 | -
CMP-N-acetylneuraminate:alpha-N-acetylneuraminyl-2,3-beta-D-galactoside alpha-2,8-N-acetylneuraminyltransferase | CMP-N-acetylneuraminate + alpha-N-Acetylneuraminyl-2,3-beta-D-galactosyl-R <=> CMP + H+ + alpha-N-Acetylneuraminyl-2,8-alpha-N-acetylneuraminyl-2,3-beta-D- galactosyl-R | cytosol | 2.4.99.8 | 1423775_._4_._peg_._152 | -
Lysolecithin 2,3-acylmutase | 3-Lysolecithin <=> 2-Lysolecithin | cytosol | 5.4.1.1 | 1423775_._4_._peg_._1764 or 1423775_._4_._peg_._2258 | -
isopentadecanoyl-phosphatidate cytidylyltransferase | CTP + 1,2-diisopentadecanoyl-sn-glycerol 3-phosphate <=> PPi + H+ + CDP-1,2-diisopentadecanoylglycerol | cytosol | 2.7.7.41 | 1423775_._4_._peg_._203 | -
Dihydrolipoamide:NAD+ oxidoreductase | NAD + Dihydrolipoamide <=> NADH + H+ + Lipoamide | cytosol | 1.8.1.4 | 1423775_._4_._peg_._2104 or 1423775_._4_._peg_._2141 | -
2-oxoglutarate:[dihydrolipoyllysine-residue succinyltransferase]-lipoyllysine 2-oxidoreductase (decarboxylating, acceptor-succinylating) | 2-Oxoglutarate + H+ + Lipoamide <=> CO2 + S-Succinyldihydrolipoamide | cytosol | 1.2.4.2 | 1423775_._4_._peg_._1364 | -
glucosyltransferase III (LPS core synthesis) | UDP-glucose + glucosyl-galactosyl-glucosyl-inner core oligosaccharide lipid A <=> UDP + glucosyl-glucosyl-galactosyl-glucosyl-inner core oligosaccharide lipid A | cytosol | - | 1423775_._4_._peg_._1411 | -
Undecaprenyl-diphospho-N-acetylmuramoyl-(N-acetylglucosamine)- | ATP + NH3 + Undecaprenyl-diphospho-N-acetylmuramoyl--N-acetylglucosamine-L-ala-D-glu-meso-2-6-diaminopimeloyl-D-ala-D-ala => ADP + Phosphate + H+ + Undecaprenyl-diphospho-N-acetylmuramoyl-(N-acetylglucosamine)-L-alanyl-D-glutaminyl-meso-2,6-diaminopimeloyl-D-alanyl-D-alanine | cytosol | 6.3.1.2 | 1423775_._4_._peg_._653 | -
rxn03931 | H2O + DKDI => H+ + DKH | cytosol | 3.7.1.- | 1423775_._4_._peg_._977 | -
ATP:5-dehydro-2-deoxy-D-gluconate 6-phosphotransferase | ATP + DKH <=> ADP + H+ + DKHP | cytosol | - | 1423775_._4_._peg_._978 and 1423775_._4_._peg_._979 | -
adenylate kinase (Inorganic triphosphate) | AMP + Triphosphate <=> ADP + PPi | cytosol | - | 1423775_._4_._peg_._403 | -
rxn04133 | H2O + 5-Hydroxyisourate => CO2 + H+ + Allantoin | cytosol | - | - | -
hydrogen peroxide reductase (thioredoxin) | H2O2 + trdrd => 2 H2O + trdox | cytosol | 1.11.1.- | Thioredoxin or Thioredoxin | -
Cystathionine L-homocysteine-lyase (deaminating) | H2O + Cystathionine => NH3 + Pyruvate + Homocysteine | cytosol | 4.4.1.8 | 1423775_._4_._peg_._1126 | -
CDP-diacylglycerol synthetase (n-C14:0) | CTP + 1,2-ditetradecanoyl-sn-glycerol 3-phosphate <=> PPi + H+ + CDP-1,2-ditetradecanoylglycerol | cytosol | 2.7.7.41 | 1423775_._4_._peg_._203 | -
S-Alkyl-L-cysteine S-oxide alkyl-sulfenate-lyase | S-Alkyl-L-cysteine S-oxide <=> Dehydroalanine + Alkyl sulfenate | cytosol | 4.4.1.4 | 1423775_._4_._peg_._1126 | -
2-dehydropantoate formaldehyde-lyase (3-methyl-2-oxobutanoate-forming) | 2-Dehydropantoate <=> Formaldehyde + 3-Methyl-2-oxobutanoate | cytosol | 2.1.2.11, 4.1.2.12 | 1423775_._4_._peg_._193 | -
formaldehyde:NAD+ oxidoreductase (mycothiol-formylating) | NAD + Formaldehyde + Mycothiol <=> NADH + H+ + S-Formylmycothiol | cytosol | 1.2.1.-, 1.2.1.66 | 1423775_._4_._peg_._2235 | -
4-(phosphonooxy)threonine:NAD oxidoreductase | NAD + 4-(Phosphonooxy)-threonine <=> NADH + CO2 + 3-Amino-2-oxopropyl phosphate | cytosol | 1.1.1.262 | 1423775_._4_._peg_._1046 | -
rxn11584 | H2O + Aryl dialkyl phosphate <=> H+ + Phenol + Dialkyl phosphate | cytosol | 3.1.8.1 | 1423775_._4_._peg_._439 | -
Lysophospholipase L2 (2-acylglycerophosphoethanolamine, n-C18:0) | H+ + Glycerophosphoethanolamine + ocdca => H2O + 2-Acyl-sn-glycero-3-phosphoethanolamine (n-C18:0) | cytosol | 3.1.1.5 | - | -
Phospholipase A1 (phosphatidylethanolamine, n-C18:0) (periplasm) | H+ + ocdca + 2-Acyl-sn-glycero-3-phosphoethanolamine (n-C18:0) => H2O + phosphatidylethanolamine dioctadecanoyl | cytosol | 3.1.1.32 | - | -
CDP-glycerol:poly(glycerophosphate) glycerophosphotransferase | 45 CDPglycerol + N-Acetyl-beta-D-mannosaminyl-1,4-N-acetyl-D- glucosaminyldiphosphoundecaprenol => 45 CMP + 45 H+ + Prenol-45n teichoic acid | cytosol | 2.7.8.12 | - | -
D-alanine-poly(phosphoribitol) ligase | 45 ATP + 45 D-Alanine + Prenol-45n teichoic acid => 45 PPi + 45 AMP + 90 H+ + Prenol-45n teichoic acid-alanine substituted | cytosol | 6.1.1.13 | 1423775_._4_._peg_._13 and 1423775_._4_._peg_._14 and 1423775_._4_._peg_._16 | -
Poly(glycerol-phosphate) alpha-glucosyltransferase | 45 UDP-glucose + Prenol-45n teichoic acid => 45 UDP + Prenol-45n teichoic acid-glucose substituted | cytosol | 2.4.1.52 | - | -
TECA4S | H2O + 30 UDP-glucose + 30 UDP-N-acetyl-D-galactosamine => 30 UDP + 30 H+ + 30 UMP + tcam | cytosol | - | - | -
Adenosine 3',5'-bisphosphate 3'-phosphohydrolase | H2O + Adenosine 3-5-bisphosphate => Phosphate + AMP | cytosol | 3.1.3.7 | - | -
2-octaprenyl-6-methoxyphenol hydroxylase | O2 + 2-Octaprenyl-6-methoxyphenol => H2O + 2-Octaprenyl-6-methoxy-1,4-benzoquinone | cytosol | - | - | -
trans-hexaprenyltranstransferase | Isopentenyldiphosphate + all-trans-Hexaprenyl diphosphate => PPi + H+ + all-trans-Heptaprenyl diphosphate | cytosol | 2.5.1.-, 2.5.1.30 | - | -
rxn12008 | Isopentenyldiphosphate + all-trans-Heptaprenyl diphosphate => PPi + H+ + Farnesylfarnesylgeraniol | cytosol | 2.5.1.- | - | -
2-octaprenylphenol hydroxylase | O2 + 2 2-Octaprenylphenol => 2 2-Octaprenyl-6-hydroxyphenol | cytosol | - | - | -
Lysophospholipase L2 (2-acylglycerophosphoglycerol, n-C18:0) | H+ + ocdca + Glycerophosphoglycerol => H2O + 2-Acyl-sn-glycero-3-phosphoglycerol octadecanoyl | cytosol | 3.1.1.5 | - | -
Phospholipase A1 (phosphatidylglycerol, n-C18:0) (periplasm) | H+ + ocdca + 2-Acyl-sn-glycero-3-phosphoglycerol octadecanoyl => H2O + Phosphatidylglycerol dioctadecanoyl | cytosol | 3.1.1.32 | - | -
stearoyl-cardiolipin synthase | 2 Phosphatidylglycerol dioctadecanoyl => Glycerol + Stearoylcardiolipin (B. subtilis) | cytosol | - | - | -
NADH dehydrogenase (menaquinone-8 & 0 protons) | NADH + H+ + Menaquinone 8 => NAD + Menaquinol 8 | cytosol | 1.6.5.3 | 1423775_._4_._peg_._1200 | -
glycogen synthase (ADPGlc) | ADPglucose + glycogen(n-1) <=> ADP + Glycogen | cytosol | 2.4.1.21 | 1423775_._4_._peg_._834 | -
1,4-alpha-glucan-branching enzyme | Phosphate + Glycogen <=> Glucose-1-phosphate + glycogen(n-1) | cytosol | - | 1423775_._4_._peg_._835 | -
L-Lactate dehydrogenase (menaquinone) | L-Lactate + Menaquinone 8 => Pyruvate + Menaquinol 8 | cytosol | 1.1.2.3 | 1423775_._4_._peg_._1627 or 1423775_._4_._peg_._1851 or 1423775_._4_._peg_._359 | -
S-Adenosyl-L-methionine:unsaturated-phospholipid methyltransferase (methenylating) | S-Adenosyl-L-methionine + Phospholipid olefinic fatty acid <=> S-Adenosyl-homocysteine + H+ + Phospholipid methylene fatty acid | cytosol | 2.1.1.16 | 1423775_._4_._peg_._1023 | -
S-adenosylmethione:2-demthylmenaquinone methyltransferase (menaquinone 7) | S-Adenosyl-homocysteine + H+ + Menaquinone 7 => S-Adenosyl-L-methionine + 2dmmq7 | cytosol | - | - | -
S-adenosylmethione:2-demethylmenaquinone methyltransferase | S-Adenosyl-L-methionine + 2-Demethylmenaquinone 8 => S-Adenosyl-homocysteine + H+ + Menaquinone 8 | cytosol | - | - | -
1,4-dihydroxy-2-naphthoate octaprenyltransferase | NADH + CO2 + PPi + H+ + 2dmmq7 => NAD + 1-4-Dihydroxy-2-naphthoate + all-trans-Heptaprenyl diphosphate | cytosol | - | - | -
5-methyl-hexanoyl-ACP:malonyl-[acyl-carrier-protein] C-acyltransferase (decarboxylating) | Malonyl-acyl-carrierprotein- + 5-methyl-hexanoyl-ACP => CO2 + ACP + 7-methyl-3-oxo-octanoyl-ACP | cytosol | 2.3.1.0 | - | -
Fatty acid biosynthesis (n-C18:0) | 8 H2O + 16 NADP + 7 CO2 + 7 ACP + Octadecanoyl-ACP => 16 NADPH + 15 H+ + Acetoacetyl-ACP + 7 Malonyl-acyl-carrierprotein- | cytosol | - | - | -
12-methyl-tetra-decanoyl-ACP:malonyl-[acyl-carrier-protein] C-acyltransferase (decarboxylating) | Malonyl-acyl-carrierprotein- + 12-methyl-tetra-decanoyl-ACP => CO2 + ACP + 14-methyl-3-oxo-hexa-decanoyl-ACP | cytosol | 2.3.1.0 | - | -
3-methylbutanoyl-CoA:[acyl-carrier-protein] transferase | Isovaleryl-CoA + ACP => CoA + H+ + isovaleryl-ACP | cytosol | 2.3.1.0 | - | -
3-methylbutanoyl-ACP:malonyl-[acyl-carrier-protein] C-acyltransferase (decarboxylating) | Malonyl-acyl-carrierprotein- + isovaleryl-ACP => CO2 + ACP + 5-methyl-3-oxo-hexanoyl-ACP | cytosol | 2.3.1.0 | - | -
2-methylbutanoyl-CoA:[acyl-carrier-protein] transferase | 2-Methylbutyryl-CoA + ACP => CoA + H+ + 2-methylbutyryl-ACP | cytosol | 2.3.1.0 | - | -
4-methyl-3-oxo-hexanoyl-ACP:malonyl-[acyl-carrier-protein] C-acyltransferase (decarboxylating) | Malonyl-acyl-carrierprotein- + 2-methylbutyryl-ACP => CO2 + ACP + 4-methyl-3-oxo-hexanoyl-ACP | cytosol | 2.3.1.0 | - | -
4-methyl-3-oxo-hexanoyl-ACP:NADP+ oxidoreductase | NADPH + H+ + 4-methyl-3-oxo-hexanoyl-ACP => NADP + 4-methyl-3-hydroxy-hexanoyl-ACP | cytosol | 1.1.1.0 | - | -
4-methyl-3-hydroxy-hexanoyl-ACP hydro-lyase | 4-methyl-3-hydroxy-hexanoyl-ACP => H2O + 4-methyl-trans-hex-2-enoyl-ACP | cytosol | 4.2.1.0 | - | -
4-methyl-trans-hex-2-enoyl-ACP:NAD+ oxidoreductase (A-specific) | NADH + H+ + 4-methyl-trans-hex-2-enoyl-ACP => NAD + 4-methyl-hexanoyl-ACP | cytosol | 1.3.1.0 | - | -
4-methyl-hexanoyl-ACP:malonyl-[acyl-carrier-protein] C-acyltransferase (decarboxylating) | Malonyl-acyl-carrierprotein- + 4-methyl-hexanoyl-ACP => CO2 + ACP + 6-methyl-3-oxo-octanoyl-ACP | cytosol | 2.3.1.0 | - | -
6-methyl-3-oxo-octanoyl-ACP:NADP+ oxidoreductase | NADPH + H+ + 6-methyl-3-oxo-octanoyl-ACP => NADP + 6-methyl-3-hydroxy-octanoyl-ACP | cytosol | 1.1.1.0 | - | -
6-methyl-3-hydroxy-octanoyl-ACP hydro-lyase | 6-methyl-3-hydroxy-octanoyl-ACP => H2O + 6-methyl-trans-oct-2-enoyl-ACP | cytosol | 4.2.1.0 | - | -
6-methyl-trans-oct-2-enoyl-ACP:NADP+ oxidoreductase (A-specific) | NADPH + H+ + 6-methyl-trans-oct-2-enoyl-ACP => NADP + 6-methyl-octanoyl-ACP | cytosol | 1.3.1.0 | - | -
6-methyl-octanoyl-ACP:malonyl-[acyl-carrier-protein] C-acyltransferase (decarboxylating) | Malonyl-acyl-carrierprotein- + 6-methyl-octanoyl-ACP => CO2 + ACP + 8-methyl-3-oxo-decanoyl-ACP | cytosol | 2.3.1.0 | - | -
8-methyl-3-oxo-decanoyl-ACP:NADP+ oxidoreductase | NADPH + H+ + 8-methyl-3-oxo-decanoyl-ACP => NADP + 8-methyl-3-hydroxy-decanoyl-ACP | cytosol | 1.1.1.0 | - | -
8-methyl-3-hydroxy-decanoyl-ACP hydro-lyase | 8-methyl-3-hydroxy-decanoyl-ACP => H2O + 8-methyl-trans-dec-2-enoyl-ACP | cytosol | 4.2.1.0 | - | -
8-methyl-trans-dec-2-enoyl-ACP:NAD+ oxidoreductase (A-specific) | NADH + H+ + 8-methyl-trans-dec-2-enoyl-ACP => NAD + 8-methyl-decanoyl-ACP | cytosol | 1.3.1.0 | - | -
8-methyl-decanoyl-ACP:malonyl-[acyl-carrier-protein] C-acyltransferase (decarboxylating) | Malonyl-acyl-carrierprotein- + 8-methyl-decanoyl-ACP => CO2 + ACP + 10-methyl-3-oxo-dodecanoyl-ACP | cytosol | 2.3.1.0 | - | -
10-methyl-3-oxo-dodecanoyl-ACP:NADP+ oxidoreductase | NADPH + H+ + 10-methyl-3-oxo-dodecanoyl-ACP => NADP + 10-methyl-3-hydroxy-dodecanoyl-ACP | cytosol | 1.1.1.0 | - | -
10-methyl-3-hydroxy-dodecanoyl-ACP hydro-lyase | 10-methyl-3-hydroxy-dodecanoyl-ACP => H2O + 10-methyl-trans-dodec-2-enoyl-ACP | cytosol | 4.2.1.0 | - | -
10-methyl-trans-dodec-2-enoyl-ACP:NADP+ oxidoreductase (A-specific) | NADPH + H+ + 10-methyl-trans-dodec-2-enoyl-ACP => NADP + 10-methyl-dodecanoyl-ACP | cytosol | 1.3.1.0 | - | -
10-methyl-dodecanoyl-ACP:malonyl-[acyl-carrier-protein] C-acyltransferase (decarboxylating) | Malonyl-acyl-carrierprotein- + 10-methyl-dodecanoyl-ACP => CO2 + ACP + 12-methyl-3-oxo-tetra-decanoyl-ACP | cytosol | 2.3.1.0 | - | -
12-methyl-3-oxo-tetra-decanoyl-ACP:NADP+ oxidoreductase | NADPH + H+ + 12-methyl-3-oxo-tetra-decanoyl-ACP => NADP + 12-methyl-3-hydroxy-tetra-decanoyl-ACP | cytosol | 1.1.1.0 | - | -
12-methyl-3-hydroxy-tetra-decanoyl-ACP hydro-lyase | 12-methyl-3-hydroxy-tetra-decanoyl-ACP => H2O + 12-methyl-trans-tetra-dec-2-enoyl-ACP | cytosol | 4.2.1.0 | - | -
12-methyl-trans-tetra-dec-2-enoyl-ACP:NADP+ oxidoreductase (A-specific) | NADPH + H+ + 12-methyl-trans-tetra-dec-2-enoyl-ACP => NADP + 12-methyl-tetra-decanoyl-ACP | cytosol | 1.3.1.0 | - | -
5-methyl-3-oxo-hexanoyl-ACP:NADP+ oxidoreductase | NADPH + H+ + 5-methyl-3-oxo-hexanoyl-ACP => NADP + 5-methyl-3-hydroxy-hexanoyl-ACP | cytosol | 1.1.1.0 | - | -
5-methyl-3-hydroxy-hexanoyl-ACP hydro-lyase | 5-methyl-3-hydroxy-hexanoyl-ACP => H2O + 5-methyl-trans-hex-2-enoyl-ACP | cytosol | 4.2.1.0 | - | -
5-methyl-trans-hex-2-enoyl-ACP:NADP+ oxidoreductase (A-specific) | NADPH + H+ + 5-methyl-trans-hex-2-enoyl-ACP => NADP + 5-methyl-hexanoyl-ACP | cytosol | 1.3.1.0 | - | -
14-methyl-3-oxo-hexa-decanoyl-ACP:NADP+ oxidoreductase | NADPH + H+ + 14-methyl-3-oxo-hexa-decanoyl-ACP => NADP + 14-methyl-3-hydroxy-hexa-decanoyl-ACP | cytosol | 1.1.1.0 | - | -
14-methyl-3-hydroxy-hexa-decanoyl-ACP hydro-lyase | 14-methyl-3-hydroxy-hexa-decanoyl-ACP => H2O + 14-methyl-trans-hexa-dec-2-enoyl-ACP | cytosol | 4.2.1.0 | - | -
14-methyl-trans-hexa-dec-2-enoyl-ACP:NADP+ oxidoreductase (A-specific) | NADPH + H+ + 14-methyl-trans-hexa-dec-2-enoyl-ACP => NADP + 14-methyl-hexa-decanoyl-ACP | cytosol | 1.3.1.0 | - | -
14-methyl-hexa-decanoyl-ACP:[acyl-carrier-protein] transferase | CoA + 2 H+ + 14-methyl-hexa-decanoyl-ACP => fa12coa + ACP | cytosol | 2.3.1.0 | - | -
13-methyl-tetra-decanoyl-ACP:malonyl-[acyl-carrier-protein] C-acyltransferase (decarboxylating) | Malonyl-acyl-carrierprotein- + 13-methyl-tetra-decanoyl-ACP => CO2 + ACP + 15-methyl-3-oxo-hexa-decanoyl-ACP | cytosol | 2.3.1.0 | - | -
15-methyl-3-oxo-hexa-decanoyl-ACP:NADP+ oxidoreductase | NADPH + H+ + 15-methyl-3-oxo-hexa-decanoyl-ACP => NADP + 15-methyl-3-hydroxy-hexa-decanoyl-ACP | cytosol | 1.1.1.0 | - | -
15-methyl-3-hydroxy-hexa-decanoyl-ACP hydro-lyase | 15-methyl-3-hydroxy-hexa-decanoyl-ACP => H2O + 15-methyl-trans-hexa-dec-2-enoyl-ACP | cytosol | 4.2.1.0 | - | -
15-methyl-trans-hexa-dec-2-enoyl-ACP:NADP+ oxidoreductase (A-specific) | NADPH + H+ + 15-methyl-trans-hexa-dec-2-enoyl-ACP => NADP + 15-methyl-hexa-decanoyl-ACP | cytosol | 1.3.1.0 | - | -
15-methyl-hexa-decanoyl-ACP:[acyl-carrier-protein] transferase | CoA + 2 H+ + 15-methyl-hexa-decanoyl-ACP => fa11coa + ACP | cytosol | 2.3.1.0 | - | -
7-methyl-octanoyl-ACP:malonyl-[acyl-carrier-protein] C-acyltransferase (decarboxylating) | Malonyl-acyl-carrierprotein- + 7-methyl-octanoyl-ACP => CO2 + ACP + 9-methyl-3-oxo-decanoyl-ACP | cytosol | 2.3.1.0 | - | -
9-methyl-3-oxo-decanoyl-ACP:NADP+ oxidoreductase | NADPH + H+ + 9-methyl-3-oxo-decanoyl-ACP => NADP + 9-methyl-3-hydroxy-decanoyl-ACP | cytosol | 1.1.1.0 | - | -
9-methyl-3-hydroxy-decanoyl-ACP hydro-lyase | 9-methyl-3-hydroxy-decanoyl-ACP => H2O + 9-methyl-trans-dec-2-enoyl-ACP | cytosol | 4.2.1.0 | - | -
9-methyl-trans-dec-2-enoyl-ACP:NADP+ oxidoreductase (A-specific) | NADPH + H+ + 9-methyl-trans-dec-2-enoyl-ACP => NADP + 9-methyl-decanoyl-ACP | cytosol | 1.3.1.0 | - | -
9-methyl-decanoyl-ACP:malonyl-[acyl-carrier-protein] C-acyltransferase (decarboxylating) | Malonyl-acyl-carrierprotein- + 9-methyl-decanoyl-ACP => CO2 + ACP + 11-methyl-3-oxo-dodecanoyl-ACP | cytosol | 2.3.1.0 | - | -
11-methyl-3-oxo-dodecanoyl-ACP:NADP+ oxidoreductase | NADPH + H+ + 11-methyl-3-oxo-dodecanoyl-ACP => NADP + 11-methyl-3-hydroxy-dodecanoyl-ACP | cytosol | 1.1.1.0 | - | -
11-methyl-3-hydroxy-dodecanoyl-ACP hydro-lyase | 11-methyl-3-hydroxy-dodecanoyl-ACP => H2O + 11-methyl-trans-dodec-2-enoyl-ACP | cytosol | 4.2.1.0 | - | -
11-methyl-trans-dodec-2-enoyl-ACP:NADP+ oxidoreductase (A-specific) | NADPH + H+ + 11-methyl-trans-dodec-2-enoyl-ACP => NADP + 11-methyl-dodecanoyl-ACP | cytosol | 1.3.1.0 | - | -
11-methyl-dodecanoyl-ACP:malonyl-[acyl-carrier-protein] C-acyltransferase (decarboxylating) | Malonyl-acyl-carrierprotein- + 11-methyl-dodecanoyl-ACP => CO2 + ACP + 13-methyl-3-oxo-tetra-decanoyl-ACP | cytosol | 2.3.1.0 | - | -
13-methyl-3-oxo-tetra-decanoyl-ACP:NADP+ oxidoreductase | NADPH + H+ + 13-methyl-3-oxo-tetra-decanoyl-ACP => NADP + 13-methyl-3-hydroxy-tetra-decanoyl-ACP | cytosol | 1.1.1.0 | - | -
13-methyl-3-hydroxy-tetra-decanoyl-ACP hydro-lyase | 13-methyl-3-hydroxy-tetra-decanoyl-ACP => H2O + 13-methyl-trans-tetra-dec-2-enoyl-ACP | cytosol | 4.2.1.0 | - | -
13-methyl-trans-tetra-dec-2-enoyl-ACP:NADP+ oxidoreductase (A-specific) | NADPH + H+ + 13-methyl-trans-tetra-dec-2-enoyl-ACP => NADP + 13-methyl-tetra-decanoyl-ACP | cytosol | 1.3.1.0 | - | -
7-methyl-3-oxo-octanoyl-ACP:NADP+ oxidoreductase | NADPH + H+ + 7-methyl-3-oxo-octanoyl-ACP => NADP + 7-methyl-3-hydroxy-octanoyl-ACP | cytosol | 1.1.1.0 | - | -
7-methyl-3-hydroxy-octanoyl-ACP hydro-lyase | 7-methyl-3-hydroxy-octanoyl-ACP => H2O + 7-methyl-trans-oct-2-enoyl-ACP | cytosol | 4.2.1.0 | - | -
7-methyl-trans-oct-2-enoyl-ACP:NAD+ oxidoreductase (A-specific) | NADH + H+ + 7-methyl-trans-oct-2-enoyl-ACP => NAD + 7-methyl-octanoyl-ACP | cytosol | 1.3.1.0 | - | -